One subsystem of Oscillatoria-nigro-viridis (paromita98/RECONSTRUCTION-OF-GENOME-SCALE-METABOLIC-MODEL), a genome-scale metabolic model of an organism or community that the file does not name: 11 reactions and 2 genes.

1. D-Ribulose-5-phosphate 3-epimerase, EC 5.1.3.1
   D-Ribulose5-phosphate <=> D-Xylulose5-phosphate  (cytosol)
   Genes: NC_019729_1_7405160_7404474

2. D-Fructose 6-phosphate:D-glyceraldehyde-3-phosphate glycolaldehyde transferase, EC 2.2.1.1
   D-fructose-6-phosphate + Glyceraldehyde3-phosphate <=> D-Xylulose5-phosphate + D-Erythrose4-phosphate  (cytosol)
   Genes: NC_019729_1_7470915_7468918

3. Sedoheptulose-7-phosphate:D-glyceraldehyde-3-phosphate glycolaldehyde transferase, EC 2.2.1.1
   Glyceraldehyde3-phosphate + Sedoheptulose7-phosphate <=> ribose-5-phosphate + D-Xylulose5-phosphate  (cytosol)
   Genes: NC_019729_1_7470915_7468918

4. sedoheptulose-7-phosphate:D-glyceraldehyde-3-phosphate glycolaldehydetransferase, EC 2.2.1.1
   ribose-5-phosphate + Aminofructose 6-phosphate <=> Sedoheptulose7-phosphate + Iminoerythrose 4-phosphate  (cytosol)
   Genes: NC_019729_1_7470915_7468918

5. D-Sedoheptulose-7-phosphate:thiamin diphosphate glycolaldehydetransferase, EC 2.2.1.1
   TPP + Sedoheptulose7-phosphate <=> ribose-5-phosphate + 2-(1,2-Dihydroxyethyl)-TPP  (cytosol)
   Genes: NC_019729_1_7470915_7468918

6. D-xylulose-5-phosphate:thiamin diphosphate glycolaldehydetransferase, EC 2.2.1.1
   TPP + D-Xylulose5-phosphate <=> Glyceraldehyde3-phosphate + 2-(1,2-Dihydroxyethyl)-TPP  (cytosol)
   Genes: NC_019729_1_7470915_7468918

7. Sedoheptulose-7-phosphate:D-glyceraldehyde-3-phosphate glycolaldehyde transferase, EC 2.2.1.1
   Glyceraldehyde3-phosphate + Sedoheptulose7-phosphate <=> D-Xylulose5-phosphate + alpha-D-Ribose 5-phosphate  (cytosol)
   Genes: NC_019729_1_7470915_7468918

8. beta-D-Fructose 6-phosphate:D-glyceraldehyde-3-phosphate glycolaldehyde transferase, EC 2.2.1.1
   Glyceraldehyde3-phosphate + 6-O-phosphonato-beta-D-fructofuranose <=> D-Xylulose5-phosphate + D-Erythrose4-phosphate  (cytosol)
   Genes: NC_019729_1_7470915_7468918

9. sedoheptulose-7-phosphate:D-glyceraldehyde-3-phosphate glycolaldehydetransferase, EC 2.2.1.1
   Aminofructose 6-phosphate + alpha-D-Ribose 5-phosphate <=> Sedoheptulose7-phosphate + Iminoerythrose 4-phosphate  (cytosol)
   Genes: NC_019729_1_7470915_7468918

10. D-Sedoheptulose-7-phosphate:thiamin diphosphate glycolaldehydetransferase, EC 2.2.1.1
   TPP + Sedoheptulose7-phosphate <=> 2-(1,2-Dihydroxyethyl)-TPP + alpha-D-Ribose 5-phosphate  (cytosol)
   Genes: NC_019729_1_7470915_7468918

11. Ribulose Phosphate 3 Epimerase, EC 5.1.3.1
   L-ribulose-5-phosphate <=> L-Xylulose 5-phosphate  (cytosol)
   Genes: NC_019729_1_7405160_7404474

Genes: NC_019729_1_7470915_7468918, NC_019729_1_7405160_7404474

Subsystem: pentose phosphate pathway (partial)